# Cardiolipin Biosynthesis CL(18:1(9Z)/20:5(5Z,8Z,11Z,14Z,17Z)/16:0/16:1(9Z)) (SMP0654621)

Organism: Rattus norvegicus
Category: Metabolite Pathway / Metabolic
Propagated by homology from SMP0215731

## Description
Cardiolipin (CL) is an important component of the inner mitochondrial membrane where it constitutes about 20% of the total lipid composition. It is essential for the optimal function of numerous enzymes that are involved in mitochondrial energy metabolism (Wikipedia). Cardiolipin biosynthesis occurs mainly in the mitochondria, but there also exists an alternative synthesis route for CDP-diacylglycerol that takes place in the endoplasmic reticulum. This second route may supplement this pathway. All membrane-localized enzymes are coloured dark green in the image. First, dihydroxyacetone phosphate (or glycerone phosphate) from glycolysis is used by the cytosolic enzyme glycerol-3-phosphate dehydrogenase [NAD(+)] to synthesize sn-glycerol 3-phosphate. Second, the mitochondrial outer membrane enzyme glycerol-3-phosphate acyltransferase esterifies an acyl-group to the sn-1 position of sn-glycerol 3-phosphate to form 1-acyl-sn-glycerol 3-phosphate (lysophosphatidic acid or LPA). Third, the enzyme 1-acyl-sn-glycerol-3-phosphate acyltransferase converts LPA into phosphatidic acid (PA or 1,2-diacyl-sn-glycerol 3-phosphate) by esterifying an acyl-group to the sn-2 position of the glycerol backbone. PA is then transferred to the inner mitochondrial membrane to continue cardiolipin synthesis. Fourth, magnesium-dependent phosphatidate cytidylyltransferase catalyzes the conversion of PA into CDP-diacylglycerol. Fifth, CDP-diacylglycerol--glycerol-3-phosphate 3-phosphatidyltransferase synthesizes phosphatidylglycerophosphate (PGP). Sixth, phosphatidylglycerophosphatase and protein-tyrosine phosphatase dephosphorylates PGP to form phosphatidylglycerol (PG). Last, cardiolipin synthase catalyzes the synthesis of cardiolipin by transferring a phosphatidyl group from a second CDP-diacylglycerol to PG. It requires a divalent metal cation cofactor.

## References
PMID 15057822, PMID 22673903, PMID 15489334, PMID 15632090